A KEGG organism pathway
Organism: Aggregatibacter actinomycetemcomitans HK1651 (Prokaryotes > Bacteria > other Gammaproteobacteria > Aggregatibacter)
Derived from the reference map by orthology, which does not show that the pathway is active here.

[Reaction sequence 1]
1. L-Glutamate => L-Glutamyl-tRNA(Glu). tRNA(Glu) + L-Glutamate + ATP <=> L-Glutamyl-tRNA(Glu) + Diphosphate + AMP (R05578, EC 6.1.1.17). Catalysed by glutamyl-tRNA synthetase: CF65_00214.
2. L-Glutamyl-tRNA(Glu) => (S)-4-Amino-5-oxopentanoate. L-Glutamyl-tRNA(Glu) + NADPH + H+ <=> (S)-4-Amino-5-oxopentanoate + tRNA(Glu) + NADP+ (R04109, EC 1.2.1.70). Catalysed by glutamyl-tRNA reductase: CF65_01879.
3. (S)-4-Amino-5-oxopentanoate => 5-Aminolevulinate. 5-Aminolevulinate <=> (S)-4-Amino-5-oxopentanoate (R02272, EC 5.4.3.8). Catalysed by glutamate-1-semialdehyde 2,1-aminomutase: CF65_02425.
4. 5-Aminolevulinate => Porphobilinogen. 2 5-Aminolevulinate <=> Porphobilinogen + 2 H2O (R00036, EC 4.2.1.24). Catalysed by porphobilinogen synthase: CF65_01151.
5. Porphobilinogen => Hydroxymethylbilane. 4 Porphobilinogen + H2O <=> Hydroxymethylbilane + 4 Ammonia (R00084, EC 2.5.1.61). Catalysed by hydroxymethylbilane synthase: CF65_00957.
6. Hydroxymethylbilane => Uroporphyrinogen III. Hydroxymethylbilane <=> Uroporphyrinogen III + H2O (R03165, EC 4.2.1.75). Catalysed by uroporphyrinogen-III synthase: CF65_00954.
7. Uroporphyrinogen III => Coproporphyrinogen III. Uroporphyrinogen III <=> Coproporphyrinogen III + 4 CO2 (R03197, EC 4.1.1.37). Catalysed by uroporphyrinogen decarboxylase: CF65_00970.
8. Coproporphyrinogen III => Protoporphyrinogen IX. Coproporphyrinogen III + 2 S-Adenosyl-L-methionine <=> Protoporphyrinogen IX + 2 CO2 + 2 L-Methionine + 2 5'-Deoxyadenosine (R06895, EC 1.3.98.3). Catalysed by oxygen-independent coproporphyrinogen III oxidase: CF65_00194.
9. Protoporphyrinogen IX => Protoporphyrin. Protoporphyrinogen IX + 3 Quinone <=> Protoporphyrin + 3 Hydroquinone (R09489, EC 1.3.5.3). Catalysed by menaquinone-dependent protoporphyrinogen oxidase: CF65_01259.
10. Protoporphyrin => Heme. Protoporphyrin + Fe2+ <=> Heme + 2 H+ (R00310, EC 4.98.1.1). Catalysed by protoporphyrin/coproporphyrin ferrochelatase: CF65_02461.

[Reaction sequence 2]
1. Malonyl-[acyl-carrier protein] => Malonyl-[acp] methyl ester. S-Adenosyl-L-methionine + Malonyl-[acyl-carrier protein] <=> S-Adenosyl-L-homocysteine + Malonyl-[acp] methyl ester (R09543, EC 2.1.1.197). Catalysed by malonyl-CoA O-methyltransferase: CF65_00277.
2. Malonyl-[acp] methyl ester => 3-Ketoglutaryl-[acp] methyl ester. Malonyl-[acp] methyl ester + Malonyl-[acyl-carrier protein] <=> 3-Ketoglutaryl-[acp] methyl ester + CO2 + Acyl-carrier protein (R10115, EC 2.3.1.179, 2.3.1.41). Catalysed by 3-oxoacyl-[acyl-carrier-protein] synthase I: CF65_00759, CF65_01182; 3-oxoacyl-[acyl-carrier-protein] synthase II: CF65_01177.
3. 3-Ketoglutaryl-[acp] methyl ester => 3-Hydroxyglutaryl-[acp] methyl ester. 3-Ketoglutaryl-[acp] methyl ester + NADPH + H+ <=> 3-Hydroxyglutaryl-[acp] methyl ester + NADP+ (R10116, EC 1.1.1.100). Catalysed by 3-oxoacyl-[acyl-carrier protein] reductase: CF65_00269, CF65_01179.
4. 3-Hydroxyglutaryl-[acp] methyl ester => Enoylglutaryl-[acp] methyl ester. 3-Hydroxyglutaryl-[acp] methyl ester <=> Enoylglutaryl-[acp] methyl ester + H2O (R10117, EC 4.2.1.59). Catalysed by 3-hydroxyacyl-[acyl-carrier-protein] dehydratase: CF65_00611.
5. Enoylglutaryl-[acp] methyl ester => Glutaryl-[acp] methyl ester. Enoylglutaryl-[acp] methyl ester + NADPH + H+ <=> Glutaryl-[acp] methyl ester + NADP+ (R10118, EC 1.3.1.10). Catalysed by enoyl-[acyl-carrier protein] reductase I: CF65_01738.
6. Glutaryl-[acp] methyl ester => 3-Ketopimeloyl-[acp] methyl ester. Glutaryl-[acp] methyl ester + Malonyl-[acyl-carrier protein] <=> 3-Ketopimeloyl-[acp] methyl ester + CO2 + Acyl-carrier protein (R10119, EC 2.3.1.179, 2.3.1.41). Catalysed by 3-oxoacyl-[acyl-carrier-protein] synthase I: CF65_00759, CF65_01182; 3-oxoacyl-[acyl-carrier-protein] synthase II: CF65_01177.
7. 3-Ketopimeloyl-[acp] methyl ester => 3-Hydroxypimeloyl-[acp] methyl ester. 3-Ketopimeloyl-[acp] methyl ester + NADPH + H+ <=> 3-Hydroxypimeloyl-[acp] methyl ester + NADP+ (R10120, EC 1.1.1.100). Catalysed by 3-oxoacyl-[acyl-carrier protein] reductase: CF65_00269, CF65_01179.
8. 3-Hydroxypimeloyl-[acp] methyl ester => Enoylpimeloyl-[acp] methyl ester. 3-Hydroxypimeloyl-[acp] methyl ester <=> Enoylpimeloyl-[acp] methyl ester + H2O (R10121, EC 4.2.1.59). Catalysed by 3-hydroxyacyl-[acyl-carrier-protein] dehydratase: CF65_00611.
9. Enoylpimeloyl-[acp] methyl ester => Pimeloyl-[acyl-carrier protein] methyl ester. Enoylpimeloyl-[acp] methyl ester + NADPH + H+ <=> Pimeloyl-[acyl-carrier protein] methyl ester + NADP+ (R10122, EC 1.3.1.10). Catalysed by enoyl-[acyl-carrier protein] reductase I: CF65_01738.
10. Pimeloyl-[acyl-carrier protein] methyl ester => Pimeloyl-[acyl-carrier protein]. Pimeloyl-[acyl-carrier protein] methyl ester + H2O <=> Pimeloyl-[acyl-carrier protein] + Methanol (R09725, EC 3.1.1.85). Catalysed by pimeloyl-[acyl-carrier protein] methyl ester esterase: CF65_00278.

[Reaction sequence 3]
1. GTP => 2,5-Diamino-6-(5-phospho-D-ribosylamino)pyrimidin-4(3H)-one. GTP + 4 H2O <=> Formate + 2,5-Diamino-6-(5-phospho-D-ribosylamino)pyrimidin-4(3H)-one + 2 Orthophosphate (R00425, EC 3.5.4.25). Catalysed by GTP cyclohydrolase II: CF65_02619.
2. 2,5-Diamino-6-(5-phospho-D-ribosylamino)pyrimidin-4(3H)-one => 5-Amino-6-(5'-phosphoribosylamino)uracil. 2,5-Diamino-6-(5-phospho-D-ribosylamino)pyrimidin-4(3H)-one + H2O <=> 5-Amino-6-(5'-phosphoribosylamino)uracil + Ammonia (R03459, EC 3.5.4.26). Catalysed by diaminohydroxyphosphoribosylaminopyrimidine deaminase / 5-amino-6-(5-phosphoribosylamino)uracil reductase: CF65_01790.
3. 5-Amino-6-(5'-phosphoribosylamino)uracil => 5-Amino-6-(5'-phospho-D-ribitylamino)uracil. 5-Amino-6-(5'-phospho-D-ribitylamino)uracil + NADP+ <=> 5-Amino-6-(5'-phosphoribosylamino)uracil + NADPH + H+ (R03458, EC 1.1.1.193). Catalysed by diaminohydroxyphosphoribosylaminopyrimidine deaminase / 5-amino-6-(5-phosphoribosylamino)uracil reductase: CF65_01790.
4. 5-Amino-6-(5'-phospho-D-ribitylamino)uracil => 5-Amino-6-(1-D-ribitylamino)uracil. 5-Amino-6-(5'-phospho-D-ribitylamino)uracil + H2O <=> 5-Amino-6-(1-D-ribitylamino)uracil + Orthophosphate (R07280, EC 3.1.3.104). Catalysed by FMN hydrolase / 5-amino-6-(5-phospho-D-ribitylamino)uracil phosphatase: CF65_01201.
5. New starting compound: D-Ribulose 5-phosphate => L-3,4-Dihydroxybutan-2-one 4-phosphate. D-Ribulose 5-phosphate <=> L-3,4-Dihydroxybutan-2-one 4-phosphate + Formate (R07281, EC 4.1.99.12). Catalysed by 3,4-dihydroxy 2-butanone 4-phosphate synthase: CF65_00471.
6. 5-Amino-6-(1-D-ribitylamino)uracil + L-3,4-Dihydroxybutan-2-one 4-phosphate => 6,7-Dimethyl-8-(D-ribityl)lumazine. 5-Amino-6-(1-D-ribitylamino)uracil + L-3,4-Dihydroxybutan-2-one 4-phosphate <=> 6,7-Dimethyl-8-(D-ribityl)lumazine + 2 H2O + Orthophosphate (R04457, EC 2.5.1.78). Catalysed by 6,7-dimethyl-8-ribityllumazine synthase: CF65_01625.
7. 6,7-Dimethyl-8-(D-ribityl)lumazine => Riboflavin. 2 6,7-Dimethyl-8-(D-ribityl)lumazine <=> Riboflavin + 5-Amino-6-(1-D-ribitylamino)uracil (R00066, EC 2.5.1.9). Catalysed by riboflavin synthase: CF65_01673.
8. Riboflavin => FMN. ATP + Riboflavin <=> ADP + FMN (R00549, EC 2.7.1.26). Catalysed by riboflavin kinase / FMN adenylyltransferase: CF65_02947.
9. FMN => FAD. ATP + FMN <=> Diphosphate + FAD (R00161, EC 2.7.7.2). Catalysed by riboflavin kinase / FMN adenylyltransferase: CF65_02947.

[Reaction sequence 4 (genes listed for only part of it)]
1. GTP => Formamidopyrimidine nucleoside triphosphate. GTP + H2O <=> Formamidopyrimidine nucleoside triphosphate (R00428, EC 3.5.4.16). Catalysed by GTP cyclohydrolase IA: CF65_01663.
2. Formamidopyrimidine nucleoside triphosphate => 2,5-Diaminopyrimidine nucleoside triphosphate. Formamidopyrimidine nucleoside triphosphate + H2O <=> 2,5-Diaminopyrimidine nucleoside triphosphate + Formate (R05046, EC 3.5.4.16). Catalysed by GTP cyclohydrolase IA: CF65_01663.
3. 2,5-Diaminopyrimidine nucleoside triphosphate <=> 2,5-Diamino-6-(5'-triphosphoryl-3',4'-trihydroxy-2'-oxopentyl)-amino-4-oxopyrimidine (R05048, EC 3.5.4.16). Catalysed by GTP cyclohydrolase IA: CF65_01663.
4. 2,5-Diamino-6-(5'-triphosphoryl-3',4'-trihydroxy-2'-oxopentyl)-amino-4-oxopyrimidine => 7,8-Dihydroneopterin 3'-triphosphate. 7,8-Dihydroneopterin 3'-triphosphate + H2O <=> 2,5-Diamino-6-(5'-triphosphoryl-3',4'-trihydroxy-2'-oxopentyl)-amino-4-oxopyrimidine (R04639, EC 3.5.4.16). Catalysed by GTP cyclohydrolase IA: CF65_01663.
5. 7,8-Dihydroneopterin 3'-triphosphate => Dihydroneopterin phosphate. 7,8-Dihydroneopterin 3'-triphosphate + H2O <=> Dihydroneopterin phosphate + Diphosphate (R04638, EC 3.6.1.67). Catalysed by dihydroneopterin triphosphate diphosphatase: CF65_02850.
6. Dihydroneopterin phosphate => 7,8-Dihydroneopterin. Reaction R04621. No gene is listed for this step.
7. 7,8-Dihydroneopterin => 6-(Hydroxymethyl)-7,8-dihydropterin. 7,8-Dihydroneopterin <=> Glycolaldehyde + 6-(Hydroxymethyl)-7,8-dihydropterin (R03504, EC 4.1.2.25). Catalysed by 7,8-dihydroneopterin aldolase/epimerase/oxygenase: CF65_00076.
8. 6-(Hydroxymethyl)-7,8-dihydropterin => 6-Hydroxymethyl-7,8-dihydropterin diphosphate. ATP + 6-(Hydroxymethyl)-7,8-dihydropterin <=> AMP + 6-Hydroxymethyl-7,8-dihydropterin diphosphate (R03503, EC 2.7.6.3). Catalysed by 2-amino-4-hydroxy-6-hydroxymethyldihydropteridine diphosphokinase: CF65_01966.
9. From the product of step 7: 6-(Hydroxymethyl)-7,8-dihydropterin => Dihydropteroate. 6-(Hydroxymethyl)-7,8-dihydropterin + 4-Aminobenzoate <=> Dihydropteroate + H2O (R03066, EC 2.5.1.15). Catalysed by dihydropteroate synthase: CF65_00635.
10. From the product of step 8: 6-Hydroxymethyl-7,8-dihydropterin diphosphate => Dihydropteroate. 6-Hydroxymethyl-7,8-dihydropterin diphosphate + 4-Aminobenzoate <=> Diphosphate + Dihydropteroate (R03067, EC 2.5.1.15). Catalysed by dihydropteroate synthase: CF65_00635.
11. Dihydropteroate => Dihydrofolate. ATP + Dihydropteroate + L-Glutamate <=> ADP + Orthophosphate + Dihydrofolate (R02237, EC 6.3.2.12, 6.3.2.17). Catalysed by dihydrofolate synthase / folylpolyglutamate synthase: CF65_02056.
12. Dihydrofolate <=> Tetrahydrofolate. Tetrahydrofolate + NAD+ <=> Dihydrofolate + NADH + H+ (R00936, EC 1.5.1.3). Catalysed by dihydrofolate reductase: CF65_00292. Alternatively: Tetrahydrofolate + NADP+ <=> Dihydrofolate + NADPH + H+ (R00939, EC 1.5.1.3). Catalysed by dihydrofolate reductase: CF65_00292.

[Reaction sequence 5]
1. UMP <=> UDP. ATP + UMP <=> ADP + UDP (R00158, EC 2.7.4.22). Catalysed by uridylate kinase: CF65_00596.
2. UDP <=> UTP. ATP + UDP <=> ADP + UTP (R00156, EC 2.7.4.6). Catalysed by nucleoside-diphosphate kinase: CF65_00722.
3. UTP => CTP. ATP + UTP + Ammonia <=> ADP + Orthophosphate + CTP (R00571, EC 6.3.4.2). Catalysed by CTP synthase: CF65_01224. Alternatively: ATP + UTP + L-Glutamine + H2O <=> ADP + Orthophosphate + CTP + L-Glutamate (R00573, EC 6.3.4.2). Catalysed by CTP synthase: CF65_01224.
4. CTP <=> CDP. ATP + CDP <=> ADP + CTP (R00570, EC 2.7.4.6). Catalysed by nucleoside-diphosphate kinase: CF65_00722.

[Reaction sequence 6]
1. Pantothenate => D-4'-Phosphopantothenate. ATP + Pantothenate <=> ADP + D-4'-Phosphopantothenate (R03018, EC 2.7.1.33). Catalysed by type I pantothenate kinase: CF65_00930.
2. D-4'-Phosphopantothenate => (R)-4'-Phosphopantothenoyl-L-cysteine. CTP + D-4'-Phosphopantothenate + L-Cysteine <=> CMP + Diphosphate + (R)-4'-Phosphopantothenoyl-L-cysteine (R04231, EC 6.3.2.5). Catalysed by phosphopantothenoylcysteine decarboxylase / phosphopantothenate---cysteine ligase: CF65_01315.
3. (R)-4'-Phosphopantothenoyl-L-cysteine => Pantetheine 4'-phosphate. (R)-4'-Phosphopantothenoyl-L-cysteine <=> Pantetheine 4'-phosphate + CO2 (R03269, EC 4.1.1.36). Catalysed by phosphopantothenoylcysteine decarboxylase / phosphopantothenate---cysteine ligase: CF65_01315.
4. Pantetheine 4'-phosphate => Dephospho-CoA. ATP + Pantetheine 4'-phosphate <=> Diphosphate + Dephospho-CoA (R03035, EC 2.7.7.3). Catalysed by pantetheine-phosphate adenylyltransferase: CF65_01400.
5. Dephospho-CoA => CoA. ATP + Dephospho-CoA <=> ADP + CoA (R00130, EC 2.7.1.24). Catalysed by dephospho-CoA kinase: CF65_00164.

[Reaction sequence 7]
1. Pimeloyl-[acyl-carrier protein] => 8-Amino-7-oxononanoate. Pimeloyl-[acyl-carrier protein] + L-Alanine <=> 8-Amino-7-oxononanoate + Acyl-carrier protein + CO2 (R10124, EC 2.3.1.47). Catalysed by 8-amino-7-oxononanoate synthase: CF65_00279.
2. New starting compound: Pimeloyl-CoA => 8-Amino-7-oxononanoate. Pimeloyl-CoA + L-Alanine <=> 8-Amino-7-oxononanoate + CoA + CO2 (R03210, EC 2.3.1.47). Catalysed by 8-amino-7-oxononanoate synthase: CF65_00279.
3. 8-Amino-7-oxononanoate => 7,8-Diaminononanoate. S-Adenosyl-L-methionine + 8-Amino-7-oxononanoate <=> S-Adenosyl-4-methylthio-2-oxobutanoate + 7,8-Diaminononanoate (R03231, EC 2.6.1.62). Catalysed by adenosylmethionine---8-amino-7-oxononanoate aminotransferase: CF65_00280.
4. 7,8-Diaminononanoate => Dethiobiotin. ATP + 7,8-Diaminononanoate + CO2 <=> ADP + Orthophosphate + Dethiobiotin (R03182, EC 6.3.3.3). Catalysed by dethiobiotin synthetase: CF65_00276, CF65_02231.
5. Dethiobiotin => Biotin. Dethiobiotin + Sulfur donor + 2 S-Adenosyl-L-methionine + 2 e- + 2 H+ <=> Biotin + 2 L-Methionine + 2 5'-Deoxyadenosine (R01078, EC 2.8.1.6). Catalysed by biotin synthase: CF65_01868.

[Reaction sequence 8]
1. GTP => (8S)-3',8-Cyclo-7,8-dihydroguanosine 5'-triphosphate. GTP + S-Adenosyl-L-methionine + Reduced acceptor <=> (8S)-3',8-Cyclo-7,8-dihydroguanosine 5'-triphosphate + 5'-Deoxyadenosine + L-Methionine + Acceptor (R09394, EC 4.1.99.22). Catalysed by GTP 3',8-cyclase: CF65_02242.
2. (8S)-3',8-Cyclo-7,8-dihydroguanosine 5'-triphosphate => Precursor Z. (8S)-3',8-Cyclo-7,8-dihydroguanosine 5'-triphosphate + H2O <=> Precursor Z + Diphosphate (R11372, EC 4.6.1.17). Catalysed by cyclic pyranopterin monophosphate synthase: CF65_02241.
3. Precursor Z => Molybdopterin. Precursor Z + 2 Thiocarboxy-[sulfur-carrier protein] <=> Molybdopterin + 2 Sulfur-carrier protein (R09395, EC 2.8.1.12). Catalysed by molybdopterin synthase catalytic subunit: CF65_02237.
4. Molybdopterin => Adenylated molybdopterin. ATP + Molybdopterin <=> Diphosphate + Adenylated molybdopterin (R09726, EC 2.7.7.75). Catalysed by molybdopterin adenylyltransferase: CF65_00618.
5. Adenylated molybdopterin => Molybdoenzyme molybdenum cofactor. Adenylated molybdopterin + Molybdate <=> Molybdoenzyme molybdenum cofactor + AMP + H2O (R09735, EC 2.10.1.1). Catalysed by molybdopterin molybdotransferase: CF65_01662.

[Reaction sequence 9]
1. IMP => N6-(1,2-Dicarboxyethyl)-AMP. GTP + IMP + L-Aspartate <=> GDP + Orthophosphate + N6-(1,2-Dicarboxyethyl)-AMP (R01135, EC 6.3.4.4). Catalysed by adenylosuccinate synthase: CF65_00684.
2. N6-(1,2-Dicarboxyethyl)-AMP => AMP. N6-(1,2-Dicarboxyethyl)-AMP <=> Fumarate + AMP (R01083, EC 4.3.2.2). Catalysed by adenylosuccinate lyase: CF65_01107.
3. AMP => ADP. ATP + AMP <=> 2 ADP (R00127, EC 2.7.4.3). Catalysed by adenylate kinase: CF65_01881.
4. ADP => ATP. ATP + NDP <=> ADP + Nucleoside triphosphate (R00331, EC 2.7.4.6). Catalysed by nucleoside-diphosphate kinase: CF65_00722.

[Reaction sequence 10]
1. Octanoyl-[acp] => [Lipoyl-carrier protein E2]-N6-octanoyl-L-lysine. Octanoyl-[acp] + Lipoyl-carrier protein E2 <=> [Lipoyl-carrier protein E2]-N6-octanoyl-L-lysine + Acyl-carrier protein (R12427, EC 2.3.1.181). Catalysed by lipoyl(octanoyl) transferase: CF65_00251.
2. [Lipoyl-carrier protein E2]-N6-octanoyl-L-lysine => Enzyme N6-(dihydrolipoyl)lysine. [Lipoyl-carrier protein E2]-N6-octanoyl-L-lysine + [Fe-S] cluster scaffold protein carrying a [4Fe-4S]2+ cluster + 2 S-Adenosyl-L-methionine + 2 Reduced [2Fe-2S] ferredoxin + 8 H+ <=> Enzyme N6-(dihydrolipoyl)lysine + [Fe-S] cluster scaffold protein + 2 Hydrogen sulfide + 4 Fe2+ + 2 L-Methionine + 2 5'-Deoxyadenosine + 2 Oxidized [2Fe-2S] ferredoxin (R12423, EC 2.8.1.8). Catalysed by lipoyl synthase: CF65_00250.
3. From the substrate of step 1: Octanoyl-[acp] => [Glycine cleavage system H]-N6-octanoyl-L-lysine. Octanoyl-[acp] + Glycine cleavage system H <=> [Glycine cleavage system H]-N6-octanoyl-L-lysine + Acyl-carrier protein (R12428, EC 2.3.1.181). Catalysed by lipoyl(octanoyl) transferase: CF65_00251.
4. [Glycine cleavage system H]-N6-octanoyl-L-lysine => Dihydrolipoylprotein. [Glycine cleavage system H]-N6-octanoyl-L-lysine + [Fe-S] cluster scaffold protein carrying a [4Fe-4S]2+ cluster + 2 S-Adenosyl-L-methionine + 2 Reduced [2Fe-2S] ferredoxin + 8 H+ <=> Dihydrolipoylprotein + [Fe-S] cluster scaffold protein + 2 Hydrogen sulfide + 4 Fe2+ + 2 L-Methionine + 2 5'-Deoxyadenosine + 2 Oxidized [2Fe-2S] ferredoxin (R12424, EC 2.8.1.8). Catalysed by lipoyl synthase: CF65_00250.

[Reaction sequence 11 (genes listed for only part of it)]
1. Chorismate <=> Isochorismate (R01717, EC 5.4.4.2). Catalysed by menaquinone-specific isochorismate synthase: CF65_00085.
2. Isochorismate => 2-Succinyl-5-enolpyruvyl-6-hydroxy-3-cyclohexene-1-carboxylate. Isochorismate + 2-Oxoglutarate <=> 2-Succinyl-5-enolpyruvyl-6-hydroxy-3-cyclohexene-1-carboxylate + CO2 (R08165, EC 2.2.1.9). Catalysed by 2-succinyl-5-enolpyruvyl-6-hydroxy-3-cyclohexene-1-carboxylate synthase: CF65_00086.
3. 2-Succinyl-5-enolpyruvyl-6-hydroxy-3-cyclohexene-1-carboxylate => (1R,6R)-6-Hydroxy-2-succinylcyclohexa-2,4-diene-1-carboxylate. 2-Succinyl-5-enolpyruvyl-6-hydroxy-3-cyclohexene-1-carboxylate <=> (1R,6R)-6-Hydroxy-2-succinylcyclohexa-2,4-diene-1-carboxylate + Pyruvate (R08166, EC 4.2.99.20). Catalysed by 2-succinyl-6-hydroxy-2,4-cyclohexadiene-1-carboxylate synthase: CF65_00087.
4. (1R,6R)-6-Hydroxy-2-succinylcyclohexa-2,4-diene-1-carboxylate => 2-Succinylbenzoate. 2-Succinylbenzoate + H2O <=> (1R,6R)-6-Hydroxy-2-succinylcyclohexa-2,4-diene-1-carboxylate (R04031, EC 4.2.1.113). Catalysed by o-succinylbenzoate synthase: CF65_00186.
5. 2-Succinylbenzoate => 2-Succinylbenzoyl-CoA. ATP + 2-Succinylbenzoate + CoA <=> AMP + Diphosphate + 2-Succinylbenzoyl-CoA (R04030, EC 6.2.1.26). Catalysed by o-succinylbenzoate---CoA ligase: CF65_02512.
6. 2-Succinylbenzoyl-CoA => 1,4-Dihydroxy-2-naphthoyl-CoA. 2-Succinylbenzoyl-CoA <=> 1,4-Dihydroxy-2-naphthoyl-CoA + H2O (R07263, EC 4.1.3.36). Catalysed by naphthoate synthase: CF65_00189.
7. 1,4-Dihydroxy-2-naphthoyl-CoA => 1,4-Dihydroxy-2-naphthoate. 1,4-Dihydroxy-2-naphthoyl-CoA + H2O <=> 1,4-Dihydroxy-2-naphthoate + CoA (R07262, EC 3.1.2.28). Catalysed by 1,4-dihydroxy-2-naphthoyl-CoA hydrolase: CF65_02460.
8. 1,4-Dihydroxy-2-naphthoate + all-trans-Polyprenyl diphosphate => Demethylmenaquinol. all-trans-Polyprenyl diphosphate + 1,4-Dihydroxy-2-naphthoate <=> Demethylmenaquinol + Diphosphate + CO2 (R10757, EC 2.5.1.74). Catalysed by 1,4-dihydroxy-2-naphthoate polyprenyltransferase: CF65_00134.
9. Demethylmenaquinol => Menaquinol. Reaction R09736. No gene is listed for this step.

[Reaction sequence 12 (genes listed for only part of it)]
1. L-Glutamine => Carbamoyl phosphate. Reaction R00575. No gene is listed for this step.
2. Carbamoyl phosphate => N-Carbamoyl-L-aspartate. Reaction R01397. No gene is listed for this step.
3. N-Carbamoyl-L-aspartate => (S)-Dihydroorotate. Reaction R01993. No gene is listed for this step.
4. (S)-Dihydroorotate => Orotate. (S)-Dihydroorotate + Quinone <=> Orotate + Hydroquinone (R01868, EC 1.3.5.2). Catalysed by dihydroorotate dehydrogenase: CF65_02132.
5. Orotate + 5-Phospho-alpha-D-ribose 1-diphosphate => Orotidine 5'-phosphate. Orotidine 5'-phosphate + Diphosphate <=> Orotate + 5-Phospho-alpha-D-ribose 1-diphosphate (R01870, EC 2.4.2.10). Catalysed by orotate phosphoribosyltransferase: CF65_01059.
6. Orotidine 5'-phosphate => UMP. Orotidine 5'-phosphate <=> UMP + CO2 (R00965, EC 4.1.1.23). Catalysed by orotidine-5'-phosphate decarboxylase: CF65_02524.

[Reaction sequence 13 (genes listed for only part of it)]
1. Tetrahydrofolate => 5,10-Methylenetetrahydrofolate. 5,10-Methylenetetrahydrofolate + Glycine + H2O <=> Tetrahydrofolate + L-Serine (R00945, EC 2.1.2.1). Catalysed by glycine hydroxymethyltransferase: CF65_02810.
2. 5,10-Methylenetetrahydrofolate <=> 5,10-Methenyltetrahydrofolate. 5,10-Methylenetetrahydrofolate + NADP+ <=> 5,10-Methenyltetrahydrofolate + NADPH (R01220, EC 1.5.1.5). Catalysed by methylenetetrahydrofolate dehydrogenase (NADP+) / methenyltetrahydrofolate cyclohydrolase: CF65_01286.
3. 5,10-Methenyltetrahydrofolate <=> 10-Formyltetrahydrofolate. 5,10-Methenyltetrahydrofolate + H2O <=> 10-Formyltetrahydrofolate + H+ (R01655, EC 3.5.4.9). Catalysed by methylenetetrahydrofolate dehydrogenase (NADP+) / methenyltetrahydrofolate cyclohydrolase: CF65_01286.
4. 10-Formyltetrahydrofolate => Tetrahydrofolate. Reaction R00943. No gene is listed for this step.

[Reaction sequence 14]
1. L-Glutamate => gamma-L-Glutamyl-L-cysteine. ATP + L-Glutamate + L-Cysteine <=> ADP + Orthophosphate + gamma-L-Glutamyl-L-cysteine (R00894, EC 6.3.2.2). Catalysed by glutamate---cysteine ligase: CF65_00115.
2. gamma-L-Glutamyl-L-cysteine => Glutathione. ATP + gamma-L-Glutamyl-L-cysteine + Glycine <=> ADP + Orthophosphate + Glutathione (R00497, EC 6.3.2.3). Catalysed by glutamate---cysteine ligase / glutathione synthase: CF65_00115.

[Further reactions]
Uroporphyrinogen III => Precorrin 2. 2 S-Adenosyl-L-methionine + Uroporphyrinogen III <=> 2 S-Adenosyl-L-homocysteine + Precorrin 2 (R03194, EC 2.1.1.107). Catalysed by uroporphyrin-III C-methyltransferase: CF65_00953.
Adenylyl-[sulfur-carrier protein] => Thiocarboxy-[sulfur-carrier protein]. [Enzyme]-S-sulfanylcysteine + Adenylyl-[sulfur-carrier protein] + Reduced acceptor <=> AMP + Thiocarboxy-[sulfur-carrier protein] + [Enzyme]-cysteine + Acceptor (R07461, EC 2.8.1.4). Catalysed by tRNA uracil 4-sulfurtransferase: CF65_02249.
Thiamin monophosphate => Thiamin diphosphate. ATP + Thiamin monophosphate <=> ADP + Thiamin diphosphate (R00617, EC 2.7.4.16). Catalysed by thiamine-monophosphate kinase: CF65_01628.
Chorismate <=> 4-Hydroxybenzoate. 4-Hydroxybenzoate + Pyruvate <=> Chorismate (R01302, EC 4.1.3.40). Catalysed by chorismate lyase: CF65_02301.
Coproporphyrin III => Fe-coproporphyrin III. Fe-coproporphyrin III + 2 H+ <=> Coproporphyrin III + Fe2+ (R11329, EC 4.99.1.9). Catalysed by protoporphyrin/coproporphyrin ferrochelatase: CF65_02461.
D-Fructose 6-phosphate => D-Mannose 6-phosphate. D-Mannose 6-phosphate <=> D-Fructose 6-phosphate (R00772, EC 5.3.1.8). Catalysed by mannose-6-phosphate isomerase: CF65_01873.
D-Glucose 1-phosphate => UDP-glucose. UTP + D-Glucose 1-phosphate <=> Diphosphate + UDP-glucose (R00289, EC 2.7.7.9). Catalysed by UTP--glucose-1-phosphate uridylyltransferase: CF65_01014.
UDP-glucose => UDP-glucuronate. UDP-glucose + H2O + 2 NAD+ <=> UDP-glucuronate + 2 NADH + 2 H+ (R00286, EC 1.1.1.22). Catalysed by UDPglucose 6-dehydrogenase: CF65_00146.
2-Oxo-3-hydroxy-4-phosphobutanoate <=> O-Phospho-4-hydroxy-L-threonine. O-Phospho-4-hydroxy-L-threonine + 2-Oxoglutarate <=> 2-Oxo-3-hydroxy-4-phosphobutanoate + L-Glutamate (R05085, EC 2.6.1.52). Catalysed by phosphoserine aminotransferase: CF65_02756.
Pyridoxine phosphate => Pyridoxal phosphate. Pyridoxine phosphate + Oxygen <=> Hydrogen peroxide + Pyridoxal phosphate (R00278, EC 1.4.3.5). Catalysed by pyridoxamine 5'-phosphate oxidase: CF65_00499.
L-Valine <=> 3-Methyl-2-oxobutanoic acid. L-Valine + 2-Oxoglutarate <=> 3-Methyl-2-oxobutanoic acid + L-Glutamate (R01214, EC 2.6.1.42). Catalysed by branched-chain amino acid aminotransferase: CF65_01796.
8-Amino-7-(carboxyamino)nonanoate => Dethiobiotin. 8-Amino-7-(carboxyamino)nonanoate + ATP <=> Dethiobiotin + ADP + Orthophosphate (R12934, EC 6.3.3.3). Catalysed by dethiobiotin synthetase: CF65_00276, CF65_02231.
Chorismate => 4-Amino-4-deoxychorismate. Chorismate + L-Glutamine <=> 4-Amino-4-deoxychorismate + L-Glutamate (R01716, EC 2.6.1.85). Catalysed by para-aminobenzoate synthetase component II: CF65_01611; para-aminobenzoate synthetase component I: CF65_01609.
4-Amino-4-deoxychorismate => 4-Aminobenzoate. 4-Amino-4-deoxychorismate <=> 4-Aminobenzoate + Pyruvate (R05553, EC 4.1.3.38). Catalysed by 4-amino-4-deoxychorismate lyase: CF65_01608.
Phylloquinone => Phylloquinol. Phylloquinone + NADH + H+ <=> Phylloquinol + NAD+ (R03816, EC 1.6.5.2). Catalysed by NAD(P)H dehydrogenase (quinone): CF65_02589; NAD(P)H dehydrogenase (quinone): CF65_01495.
GTP => 7,8-Dihydroneopterin 3'-triphosphate. GTP + H2O <=> 7,8-Dihydroneopterin 3'-triphosphate + Formate (R00424, EC 3.5.4.16). Catalysed by GTP cyclohydrolase IA: CF65_01663.
7,8-Dihydroneopterin 3'-triphosphate => 6-Pyruvoyltetrahydropterin. 7,8-Dihydroneopterin 3'-triphosphate <=> 6-Pyruvoyltetrahydropterin + Triphosphate (R04286, EC 4.2.3.12). Catalysed by 6-pyruvoyltetrahydropterin/6-carboxytetrahydropterin synthase: CF65_01741.
Menaquinone => Menaquinol. Menaquinone + H+ + NADH <=> Menaquinol + NAD+ (R02964, EC 1.6.5.2). Catalysed by NAD(P)H dehydrogenase (quinone): CF65_02589; NAD(P)H dehydrogenase (quinone): CF65_01495.
NAD+ => NADP+. ATP + NAD+ <=> ADP + NADP+ (R00104, EC 2.7.1.23). Catalysed by NAD+ kinase: CF65_00768.
Dihydrofolate <=> Folate. Dihydrofolate + NAD+ <=> Folate + NADH + H+ (R02235, EC 1.5.1.3). Catalysed by dihydrofolate reductase: CF65_00292.
Folate => Tetrahydrofolate. Tetrahydrofolate + 2 NAD+ <=> Folate + 2 NADH + 2 H+ (R00937, EC 1.5.1.3). Catalysed by dihydrofolate reductase: CF65_00292.
Tetrahydrofolate <=> THF-L-glutamate. ATP + Tetrahydrofolate + L-Glutamate <=> ADP + Orthophosphate + THF-L-glutamate (R00942, EC 6.3.2.17). Catalysed by dihydrofolate synthase / folylpolyglutamate synthase: CF65_02056.
Folate => Tetrahydrofolate. Tetrahydrofolate + 2 NADP+ <=> Folate + 2 NADPH + 2 H+ (R00940, EC 1.5.1.3). Catalysed by dihydrofolate reductase: CF65_00292.
Dihydrofolate <=> Folate. Dihydrofolate + NADP+ <=> Folate + NADPH + H+ (R02236, EC 1.5.1.3). Catalysed by dihydrofolate reductase: CF65_00292.
Enzyme N6-(dihydrolipoyl)lysine <=> Enzyme N6-(lipoyl)lysine. Enzyme N6-(dihydrolipoyl)lysine + NAD+ <=> Enzyme N6-(lipoyl)lysine + NADH + H+ (R07618, EC 1.8.1.4). Catalysed by dihydrolipoyl dehydrogenase: CF65_01988.
Pyridoxal <=> Pyridoxal phosphate. ATP + Pyridoxal <=> ADP + Pyridoxal phosphate (R00174, EC 2.7.1.35). Catalysed by pyridoxine kinase: CF65_01891.
L-Methionine => S-Adenosyl-L-methionine. Orthophosphate + Diphosphate + S-Adenosyl-L-methionine <=> ATP + L-Methionine + H2O (R00177, EC 2.5.1.6). Catalysed by S-adenosylmethionine synthetase: CF65_00089.
Pyridoxine <=> Pyridoxine phosphate. ATP + Pyridoxine <=> ADP + Pyridoxine phosphate (R01909, EC 2.7.1.35). Catalysed by pyridoxine kinase: CF65_01891.
L-Cysteine => [Enzyme]-S-sulfanylcysteine. [Enzyme]-cysteine + L-Cysteine <=> [Enzyme]-S-sulfanylcysteine + L-Alanine (R07460, EC 2.8.1.7). Catalysed by cysteine desulfurase: CF65_00708.
7,8-Dihydrobiopterin => Tetrahydrobiopterin. Tetrahydrobiopterin + NADP+ <=> 7,8-Dihydrobiopterin + NADPH + H+ (R11765, EC 1.5.1.3). Catalysed by dihydrofolate reductase: CF65_00292.
THF-polyglutamate <=> THF-polyglutamate. ATP + THF-polyglutamate(n) + L-Glutamate <=> ADP + Orthophosphate + THF-polyglutamate(n+1) (R04241, EC 6.3.2.17). Catalysed by dihydrofolate synthase / folylpolyglutamate synthase: CF65_02056.

Name of this pathway: Biosynthesis of cofactors - Aggregatibacter actinomycetemcomitans HK1651
KEGG pathway aah01240
Class: Pathway map

[Modules complete in this genome]
Riboflavin biosynthesis, plants and bacteria, GTP => riboflavin/FMN/FAD (M00125)
Tetrahydrofolate biosynthesis, GTP => THF (M00126)
Adenine ribonucleotide biosynthesis, IMP => ADP,ATP (M00049)
Pyrimidine ribonucleotide biosynthesis, UMP => UDP/UTP,CDP/CTP (M00052)
Coenzyme A biosynthesis, pantothenate => CoA (M00120)
Heme biosynthesis, plants and bacteria, glutamate => heme (M00121)
Biotin biosynthesis, pimeloyl-ACP/CoA => biotin (M00123)
Pimeloyl-ACP biosynthesis, BioC-BioH pathway, malonyl-ACP => pimeloyl-ACP (M00572)
Lipoic acid biosynthesis, plants and bacteria, octanoyl-ACP => dihydrolipoyl-E2/H (M00881)
Molybdenum cofactor biosynthesis, GTP => molybdenum cofactor (M00880)
